AGORA2 Acinetobacter baumannii AC12: Ubiquinone and other terpenoid-quinone biosynthesis
Organism: Acinetobacter baumannii AC12
20 reactions and 8 genes.

- 2-Demethylmenaquinone 8 + S-Adenosyl-L-methionine <=> S-Adenosyl-L-homocysteine + H+ + Menaquinone 8 in the cytosol. S-adenosylmethione:2-demthylmenaquinone methyltransferase (menaquinone 8), encoded by 1198108.3.783.peg.
- S-Adenosyl-L-methionine + 2-Octaprenyl-3-methyl-5-hydroxy-6-methoxy-1,4-benzoquinone <=> S-Adenosyl-L-homocysteine + Ubiquinone-8 in the cytosol. 3-demethylubiquinone-9 3-o-methyltransferase (EC 2.1.1.64), encoded by 1198108.3.295_11.peg or 1198108.3.295_11.peg.
- chorismate => 4-hydroxybenzoate + Pyruvate in the cytosol. Chorismate pyruvate lyase (EC 4.1.3.40), encoded by 1198108.3.3146_1.peg.
- 4-hydroxybenzoate + all-trans-Octaprenyl diphosphate => 3-Octaprenyl-4-hydroxybenzoate + Diphosphate in the cytosol. Hydroxybenzoate octaprenyltransferase (EC 2.5.1.39), encoded by 1198108.3.3147_4.peg.
- 3-Octaprenyl-4-hydroxybenzoate + H+ => 2-Octaprenylphenol + CO2 in the cytosol. Octaprenyl-hydroxybenzoate decarboxylase (EC 4.1.1.-), encoded by 1198108.3.786_7.peg.
- 2-Octaprenylphenol + H+ + NADPH + O2 => 2-Octaprenyl-6-hydroxyphenol + H2O + NADP+ in the cytosol. R04987 (EC 1.14.13.-), encoded by 1198108.3.1673.peg.
- 2-Octaprenyl-6-hydroxyphenol + S-Adenosyl-L-methionine => 2-Octaprenyl-6-methoxyphenol + S-Adenosyl-L-homocysteine + H+ in the cytosol. 2-octaprenyl-6-hydroxyphenol methylase (EC 2.1.1.222, 2.1.1.64), encoded by 1198108.3.295_11.peg or 1198108.3.295_11.peg.
- 2-Octaprenyl-6-methoxyphenol + O2 => 2-Octaprenyl-6-methoxy-1,4-benzoquinone + H2O in the cytosol. 2-octaprenyl-6-methoxyphenol hydroxylase (EC 1.14.13.-), encoded by 1198108.3.1674.peg.
- 2-Octaprenyl-6-methoxyphenol + 2 ATP + 3 H2O + NAD+ => 2-Octaprenyl-6-methoxy-1,4-benzoquinol + 2 ADP + 3 H+ + NADH + 2 phosphate in the cytosol. 2-octaprenyl-6-methoxyphenol hydroxylase (anaerobic) (EC 1.14.13.-), no gene assigned.
- 2-Octaprenyl-6-methoxy-1,4-benzoquinol + S-Adenosyl-L-methionine => 2-Octaprenyl-3-methyl-6-methoxy- 1,4-benzoquinol + S-Adenosyl-L-homocysteine + H+ in the cytosol. 2-Octaprenyl-6-methoxy-benzoquinol methylase (EC 2.1.1.201), no gene assigned.
- 2-Octaprenyl-3-methyl-6-methoxy- 1,4-benzoquinol + 2 ATP + 3 H2O + NAD+ => 2-Octaprenyl-3-methyl-5-hydroxy-6-methoxy-1,4-benzoquinol + 2 ADP + 3 H+ + NADH + 2 phosphate in the cytosol. 2-Octaprenyl-3-methyl-6-methoxy-1,4-benzoquinol hydroxylase (anaerobic) (EC 1.14.13.-), no gene assigned.
- 2-Octaprenyl-3-methyl-5-hydroxy-6-methoxy-1,4-benzoquinol + S-Adenosyl-L-methionine => S-Adenosyl-L-homocysteine + H+ + Ubiquinol-8 in the cytosol. 3-Dimethylubiquinonol 3-methyltransferase (EC 2.1.1.64), no gene assigned.
- 2-Octaprenylphenol + 2 ATP + 3 H2O + NAD+ => 2-Octaprenyl-6-hydroxyphenol + 2 ADP + 3 H+ + NADH + 2 phosphate in the cytosol. 2-Octaprenylphenol hydroxylase (anaerobic), no gene assigned.
- 2-Oxoglutarate + H+ + Isochorismate <=> 2-Succinyl-6-hydroxy-2,4-cyclohexadiene-1-carboxylate + CO2 + Pyruvate in the cytosol. 2 succinyl 6 hydroxy 2 4 cyclohexadiene 1 carboxylate synthase (EC 4.2.99.20, 2.2.1.9), no gene assigned.
- 2-Succinyl-6-hydroxy-2,4-cyclohexadiene-1-carboxylate => H2O + o-Succinylbenzoate in the cytosol. O-succinylbenzoate-CoA synthase (EC 4.2.1.-), no gene assigned.
- ATP + CoA + o-Succinylbenzoate => AMP + Diphosphate + O-Succinylbenzoyl-CoA in the cytosol. o-succinylbenzoate-CoA ligase (EC 6.2.1.26), no gene assigned.
- O-Succinylbenzoyl-CoA => CoA + 1,4-Dihydroxy-2-naphthoate in the cytosol. naphthoate synthase (EC 4.1.3.36), no gene assigned.
- 1,4-Dihydroxy-2-naphthoate + H+ + all-trans-Octaprenyl diphosphate => 2-Demethylmenaquinol 8 + CO2 + Diphosphate in the cytosol. 1,4-dihydroxy-2-naphthoate octaprenyltransferase (EC 2.5.1.74), no gene assigned.
- 2-Demethylmenaquinol 8 + S-Adenosyl-L-methionine => S-Adenosyl-L-homocysteine + H+ + Menaquinol 8 in the cytosol. S-adenosylmethione:2-demthylmenaquinole methyltransferase (menaquinone 8) (EC 2.1.1.163), no gene assigned.
- chorismate <=> Isochorismate in the cytosol. isochorismate synthase (EC 5.4.99.6), encoded by Acinetobacter_baumannii_AC12__.RAST.CDS.2271.

Genes: 1198108.3.1674.peg, 1198108.3.783.peg, 1198108.3.3146_1.peg, 1198108.3.295_11.peg, 1198108.3.3147_4.peg, Acinetobacter_baumannii_AC12__.RAST.CDS.2271, 1198108.3.1673.peg, 1198108.3.786_7.peg